Ubiquinone and other terpenoid-quinone biosynthesis in Salmonella enterica subsp enterica serovar Dublin str SL1438
Subsystem of AGORA2 Salmonella enterica subsp enterica serovar Dublin str SL1438, a genome-scale metabolic model of Salmonella enterica subsp enterica serovar Dublin str SL1438, version 2.01. It holds 24 reactions and 18 genes.

- 2-Octaprenyl-3-methyl-6-methoxy-1,4-benzoquinone + NADPH + O2 -> H2O + NADP+ + 2-Octaprenyl-3-methyl-5-hydroxy-6-methoxy-1,4-benzoquinone in the cytosol. oxidoreductase (EC 1.14.13.-), encoded by 687915.3.734_16.peg.
- S-Adenosyl-L-methionine + 2-Octaprenyl-3-methyl-5-hydroxy-6-methoxy-1,4-benzoquinone <-> S-Adenosyl-L-homocysteine + Ubiquinone-8 in the cytosol. 3-demethylubiquinone-9 3-o-methyltransferase (EC 2.1.1.64), encoded by 687915.3.4322_11.peg or 687915.3.4322_11.peg.
- 2-Demethylmenaquinone 8 + S-Adenosyl-L-methionine <-> S-Adenosyl-L-homocysteine + H+ + Menaquinone 8 in the cytosol. S-adenosylmethione:2-demthylmenaquinone methyltransferase (menaquinone 8), encoded by 687915.3.1767.peg.
- 2-Demethylmenaquinol 8 + S-Adenosyl-L-methionine -> S-Adenosyl-L-homocysteine + H+ + Menaquinol 8 in the cytosol. S-adenosylmethione:2-demthylmenaquinole methyltransferase (menaquinone 8) (EC 2.1.1.163), no gene assigned.
- chorismate -> 4-hydroxybenzoate + Pyruvate in the cytosol. Chorismate pyruvate lyase (EC 4.1.3.40), encoded by 687915.3.448_1.peg.
- 4-hydroxybenzoate + all-trans-Octaprenyl diphosphate -> 3-Octaprenyl-4-hydroxybenzoate + Diphosphate in the cytosol. Hydroxybenzoate octaprenyltransferase (EC 2.5.1.39), encoded by 687915.3.447_4.peg.
- 3-Octaprenyl-4-hydroxybenzoate + H+ -> 2-Octaprenylphenol + CO2 in the cytosol. Octaprenyl-hydroxybenzoate decarboxylase (EC 4.1.1.-), encoded by 687915.3.1759_6.peg.
- 2-Octaprenylphenol + H+ + NADPH + O2 -> 2-Octaprenyl-6-hydroxyphenol + H2O + NADP+ in the cytosol. R04987 (EC 1.14.13.-), encoded by 687915.3.3505.peg.
- 2-Octaprenyl-6-hydroxyphenol + S-Adenosyl-L-methionine -> 2-Octaprenyl-6-methoxyphenol + S-Adenosyl-L-homocysteine + H+ in the cytosol. 2-octaprenyl-6-hydroxyphenol methylase (EC 2.1.1.222, 2.1.1.64), encoded by 687915.3.4322_11.peg or 687915.3.4322_11.peg.
- 2-Octaprenyl-6-methoxyphenol + O2 -> 2-Octaprenyl-6-methoxy-1,4-benzoquinone + H2O in the cytosol. 2-octaprenyl-6-methoxyphenol hydroxylase (EC 1.14.13.-), encoded by 687915.3.3504.peg.
- 2-Octaprenyl-6-methoxyphenol + 2 ATP + 3 H2O + NAD+ -> 2-Octaprenyl-6-methoxy-1,4-benzoquinol + 2 ADP + 3 H+ + NADH + 2 phosphate in the cytosol. 2-octaprenyl-6-methoxyphenol hydroxylase (anaerobic) (EC 1.14.13.-), no gene assigned.
- 2-Octaprenyl-6-methoxy-1,4-benzoquinol + S-Adenosyl-L-methionine -> 2-Octaprenyl-3-methyl-6-methoxy- 1,4-benzoquinol + S-Adenosyl-L-homocysteine + H+ in the cytosol. 2-Octaprenyl-6-methoxy-benzoquinol methylase (EC 2.1.1.201), no gene assigned.
- 2-Octaprenyl-3-methyl-6-methoxy- 1,4-benzoquinol + 2 ATP + 3 H2O + NAD+ -> 2-Octaprenyl-3-methyl-5-hydroxy-6-methoxy-1,4-benzoquinol + 2 ADP + 3 H+ + NADH + 2 phosphate in the cytosol. 2-Octaprenyl-3-methyl-6-methoxy-1,4-benzoquinol hydroxylase (anaerobic) (EC 1.14.13.-), no gene assigned.
- 2-Octaprenyl-3-methyl-5-hydroxy-6-methoxy-1,4-benzoquinol + S-Adenosyl-L-methionine -> S-Adenosyl-L-homocysteine + H+ + Ubiquinol-8 in the cytosol. 3-Dimethylubiquinonol 3-methyltransferase (EC 2.1.1.64), no gene assigned.
- 2-Octaprenylphenol + 2 ATP + 3 H2O + NAD+ -> 2-Octaprenyl-6-hydroxyphenol + 2 ADP + 3 H+ + NADH + 2 phosphate in the cytosol. 2-Octaprenylphenol hydroxylase (anaerobic), no gene assigned.
- chorismate <-> Isochorismate in the cytosol. isochorismate synthase (EC 5.4.99.6), encoded by 687915.3.4287.peg.
- 2-Oxoglutarate + H+ + Isochorismate -> 2-Succinyl-5-enolpyruvyl-6-hydroxy-3-cyclohexene-1-carboxylate + CO2 in the cytosol. 2-succinyl-5-enolpyruvyl-6-hydroxy-3-cyclohexene-1-carboxylic-acid synthase (EC 2.2.1.9), encoded by 687915.3.4288.peg.
- 2-Succinyl-5-enolpyruvyl-6-hydroxy-3-cyclohexene-1-carboxylate -> 2-Succinyl-6-hydroxy-2,4-cyclohexadiene-1-carboxylate + Pyruvate in the cytosol. 2-succinyl-6-hydroxy-2,4-cyclohexadiene-1-carboxylate synthase (EC 4.2.99.20), encoded by 687915.3.4289.peg.
- 2-Succinyl-6-hydroxy-2,4-cyclohexadiene-1-carboxylate -> H2O + o-Succinylbenzoate in the cytosol. O-succinylbenzoate-CoA synthase (EC 4.2.1.-), encoded by 687915.3.4291.peg.
- ATP + CoA + o-Succinylbenzoate -> AMP + Diphosphate + O-Succinylbenzoyl-CoA in the cytosol. o-succinylbenzoate-CoA ligase (EC 6.2.1.26), encoded by 687915.3.4292.peg.
- H+ + O-Succinylbenzoyl-CoA -> 1,4-Dihydroxy-2-naphthoyl-CoA + H2O in the cytosol. 1,4-dihydroxy-2-naphthoyl-CoA synthase, encoded by SEEDSL_RS45165 or SEEDSL_RS41255.
- 1,4-Dihydroxy-2-naphthoyl-CoA + H2O -> CoA + 1,4-Dihydroxy-2-naphthoate + H+ in the cytosol. 1,4-dihydroxy-2-naphthoyl-CoA hydrolase, encoded by 687915.3.2048.peg.
- 1,4-Dihydroxy-2-naphthoate + all-trans-Octaprenyl diphosphate -> 2-Demethylmenaquinone 8 + CO2 + H+ + Diphosphate in the cytosol. 1,4-dihydroxy-2-naphthoate octaprenyltransferase, encoded by 687915.3.1031.peg.
- O-Succinylbenzoyl-CoA -> CoA + 1,4-Dihydroxy-2-naphthoate in the cytosol. naphthoate synthase (EC 4.1.3.36), encoded by 687915.3.4290.peg.